Galactose metabolism in Sarcina nov ERR171266
Subsystem of AGORA2 Sarcina nov ERR171266, a genome-scale metabolic model of Sarcina nov ERR171266, version 2.01. It holds 5 reactions and 10 genes.

- D-Glucose 1-phosphate + proton + UTP <=> Diphosphate + UDPglucose in the cytosol. UTP-Glucose-1-Phosphate Uridylyltransferase (EC 2.7.7.9), encoded by ERR171266.contigs.RAST.CDS.3241 or ERR171266.contigs.RAST.CDS.1584 or ERR171266.contigs.RAST.CDS.2469.
- UDPglucose <=> UDP-D-galactose(2-) in the cytosol. UDPglucose 4-Epimerase (EC 5.1.3.2), encoded by ERR171266.contigs.RAST.CDS.1564.
- D-galactopyranose 1-phosphate + proton + UTP <=> Diphosphate + UDP-D-galactose(2-) in the cytosol. Galactose-1-Phosphate Uridylyltransferase (EC 2.7.7.10, 2.7.7.64), encoded by ERR171266.contigs.RAST.CDS.2842.
- Water + Lactose => D-Galactose + D-glucose in the cytosol. b-galactosidase (EC 3.2.1.23), encoded by ERR171266.contigs.RAST.CDS.1920 or ERR171266.contigs.RAST.CDS.1592 or ERR171266.contigs.RAST.CDS.847 or ERR171266.contigs.RAST.CDS.823.
- ATP + D-Galactose => ADP + D-galactopyranose 1-phosphate + proton in the cytosol. Galactokinase (EC 2.7.1.6), encoded by ERR171266.contigs.RAST.CDS.2841.

Genes: ERR171266.contigs.RAST.CDS.2841, ERR171266.contigs.RAST.CDS.2842, ERR171266.contigs.RAST.CDS.3241, ERR171266.contigs.RAST.CDS.1584, ERR171266.contigs.RAST.CDS.2469, ERR171266.contigs.RAST.CDS.1920, ERR171266.contigs.RAST.CDS.1592, ERR171266.contigs.RAST.CDS.847, ERR171266.contigs.RAST.CDS.823, ERR171266.contigs.RAST.CDS.1564